One subsystem of Path2Models BMID000000141438, a genome-scale metabolic model of Rickettsia heilongjiangensis (strain ATCC VR-1524 / 054): 3 reactions and 3 genes.
The model assigns no subsystems; reactions are grouped by the KEGG pathway of their KEGG reaction, so a group may be only a fragment of its pathway. Arrows are two-way because the pipeline did not curate directions.

1. Hydrogen selenide:NADP+ oxidoreductase, EC 1.8.1.2, 1.8.1.9
   2 H(+) + 3 H2O + 3 NADP(+) + hydrogen selenide ⇌ 5 H(+) + selenous acid + 3 NADPH  (intracellular)
   Genes: Rh054_03480 or Rh054_03585

2. Selenomethionine:tRNAMet ligase (AMP-forming), EC 6.1.1.10
   diphosphate(3-) + AMP + Sem-tRNA(Met) ⇌ L-selenomethionine + ATP + tRNA(Met)  (intracellular)
   Genes: Rh054_05810

3. methaneselenol:NADP+ oxidoreductase, EC 1.8.1.9
   2 H2O + 2 NADP(+) + methylselenol ⇌ 2 H(+) + Methylselenic acid + 2 NADPH  (intracellular)
   Genes: Rh054_03480 or Rh054_03585

Subsystem: Selenocompound metabolism